Cardiolipin Biosynthesis CL(22:6(4Z,7Z,10Z,13Z,16Z,19Z)/16:1(9Z)/20:4(5Z,8Z,11Z,14Z)/14:0) (SMP0690375)

Organism: Rattus norvegicus
Category: Metabolite Pathway / Metabolic

Summary
Cardiolipin (CL) is an important component of the inner mitochondrial membrane where it constitutes about 20% of the total lipid composition. It is essential for the optimal function of numerous enzymes that are involved in mitochondrial energy metabolism (Wikipedia). Cardiolipin biosynthesis occurs mainly in the mitochondria, but there also exists an alternative synthesis route for CDP-diacylglycerol that takes place in the endoplasmic reticulum. This second route may supplement this pathway. All membrane-localized enzymes are coloured dark green in the image. First, dihydroxyacetone phosphate (or glycerone phosphate) from glycolysis is used by the cytosolic enzyme glycerol-3-phosphate dehydrogenase [NAD(+)] to synthesize sn-glycerol 3-phosphate. Second, the mitochondrial outer membrane enzyme glycerol-3-phosphate acyltransferase esterifies an acyl-group to the sn-1 position of sn-glycerol 3-phosphate to form 1-acyl-sn-glycerol 3-phosphate (lysophosphatidic acid or LPA). Third, the enzyme 1-acyl-sn-glycerol-3-phosphate acyltransferase converts LPA into phosphatidic acid (PA or 1,2-diacyl-sn-glycerol 3-phosphate) by esterifying an acyl-group to the sn-2 position of the glycerol backbone. PA is then transferred to the inner mitochondrial membrane to continue cardiolipin synthesis. Fourth, magnesium-dependent phosphatidate cytidylyltransferase catalyzes the conversion of PA into CDP-diacylglycerol. Fifth, CDP-diacylglycerol--glycerol-3-phosphate 3-phosphatidyltransferase synthesizes phosphatidylglycerophosphate (PGP). Sixth, phosphatidylglycerophosphatase and protein-tyrosine phosphatase dephosphorylates PGP to form phosphatidylglycerol (PG). Last, cardiolipin synthase catalyzes the synthesis of cardiolipin by transferring a phosphatidyl group from a second CDP-diacylglycerol to PG. It requires a divalent metal cation cofactor.

References
PMID 15057822, PMID 22673903, PMID 15489334, PMID 15632090